Lactobacillus brevis strain TMW 1.2108 (Tjmoutinho/Lactobacillus): genome-scale metabolic model of Levilactobacillus brevis
File 1580.119.xml in the GitHub repository Tjmoutinho/Lactobacillus.

The model has 1056 reactions, 1108 metabolites and 557 genes. Metabolites by compartment: cytosol 1007, extracellular 101.
The model file names no subsystems; reactions are grouped by the subsystem or pathway that their identifiers have in BiGG, VMH, KEGG or MetaCyc, so a group may be only a fragment of its pathway.

Subsystems (reactions, genes):
- Reactions with no subsystem: 296, 225
- Transport: 106, 93
- Exchange and demand reactions: 102, 0
- Purine metabolism: 56, 35
- Pyrimidine metabolism: 49, 35
- Glycolysis / Gluconeogenesis: 22, 37
- Fatty acid biosynthesis: 18, 4
- Porphyrin and chlorophyll metabolism: 18, 4
- Pentose phosphate pathway: 16, 26
- Pentose and glucuronate interconversions: 15, 27
- Galactose metabolism: 14, 9
- Arginine and proline metabolism: 14, 14
- Amino sugar and nucleotide sugar metabolism: 14, 14
- Fatty acid elongation: 13, 2
- Nicotinate and nicotinamide metabolism: 12, 9
- Alanine, aspartate and glutamate metabolism: 11, 15
- Pantothenate and CoA biosynthesis: 10, 5
- Glycine, serine and threonine metabolism: 10, 12
- Starch and sucrose metabolism: 9, 16
- Terpenoid backbone biosynthesis: 9, 9
- Glycerophospholipid metabolism: 9, 9
- Pyruvate metabolism: 9, 10
- Ubiquinone and other terpenoid-quinone biosynthesis: 9, 4
- Primary bile acid biosynthesis: 8, 5
- Riboflavin metabolism: 8, 6
- One carbon pool by folate: 8, 5
- Peptidoglycan biosynthesis: 7, 4
- Thiamine metabolism: 7, 8
- Propanoate metabolism: 7, 11
- Cysteine and methionine metabolism: 6, 6
- Anthocyanin biosynthesis: 6, 1
- Glyoxylate and dicarboxylate metabolism: 6, 7
- Glutathione metabolism: 5, 6
- Vitamin B6 metabolism: 5, 2
- Glycerolipid metabolism: 5, 11
- Fructose and mannose metabolism: 5, 5
- Valine, leucine and isoleucine degradation: 5, 2
- Benzoate degradation: 4, 4
- Streptomycin biosynthesis: 4, 6
- Atrazine degradation: 4, 3
- Retinol metabolism: 4, 7
- Histidine metabolism: 4, 4
- alpha-Linolenic acid metabolism: 3, 1
- beta-Alanine metabolism: 3, 6
- Taurine and hypotaurine metabolism: 3, 4
- Fatty Acid Degradation: 3, 8
- Butanoate metabolism: 3, 2
- Lysine biosynthesis: 3, 0
- Drug metabolism - cytochrome P450: 3, 6
- D-Glutamine and D-glutamate metabolism: 3, 2
- Methane metabolism: 2, 4
- Ascorbate and aldarate metabolism: 2, 3
- Inositol phosphate metabolism: 2, 1
- Phenylalanine metabolism: 2, 2
- Steroid biosynthesis: 2, 1
- Sphingolipid metabolism: 2, 3
- Arachidonic acid metabolism: 2, 1
- Ether lipid metabolism: 2, 1
- Lysine degradation: 2, 1
- Chloroalkane and chloroalkene degradation: 2, 6
- sophoraflavanone G biosynthesis: 2, 3
- Naphthalene degradation: 2, 6
- Carbon fixation in photosynthetic organisms: 2, 4
- D-Alanine metabolism: 2, 2
- Carotenoid biosynthesis: 2, 3
- Tyrosine metabolism: 2, 7
- Folate biosynthesis: 2, 1
- superpathway of chorismate metabolism: 2, 0
- Biosynthesis of siderophore group nonribosomal peptides: 1, 1
- S-adenosyl-L-methionine cycle I: 1, 1
- superpathway of (Kdo)2-lipid A biosynthesis: 1, 2
- (aminomethyl)phosphonate degradation: 1, 1
- Phosphonate and phosphinate metabolism: 1, 1
- 2-deoxy-D-glucose 6-phosphate degradation: 1, 2
- pyruvate fermentation to opines: 1, 1
- L-proline biosynthesis II (from arginine): 1, 4
- poly(ribitol phosphate) wall teichoic acid biosynthesis I (B. subtilis): 1, 1
- fructan biosynthesis: 1, 1
- glycerol degradation I: 1, 2
- citrate lyase activation: 1, 1
- Clavulanic acid biosynthesis: 1, 2
- acetyl-CoA fermentation to butanoate II: 1, 1
- Synthesis and degradation of ketone bodies: 1, 1
- Phenylalanine, tyrosine and tryptophan biosynthesis: 1, 1
- 1,3-propanediol biosynthesis (engineered): 1, 2
- Lipoic acid metabolism: 1, 3
- succinoglycan biosynthesis: 1, 1
- Selenocompound metabolism: 1, 2
- Flavone and flavonol biosynthesis: 1, 2
- rubber biosynthesis: 1, 1
- Nitrogen metabolism: 1, 1
- heterolactic fermentation: 1, 2
- ATP biosynthesis: 1, 7
- Citrate cycle (TCA cycle): 1, 1
- Lipopolysaccharide biosynthesis: 1, 1
- superpathway of methylglyoxal degradation: 1, 2
- aerobic respiration I (cytochrome c): 1, 1
- dibenzothiophene desulfurization: 1, 1
- Geraniol degradation: 1, 1
- Toluene degradation: 1, 1
- Cyanoamino acid metabolism: 1, 1
- ophiobolin F biosynthesis: 1, 1
- Metabolism of xenobiotics by cytochrome P450: 1, 6
- Glycosphingolipid biosynthesis - ganglio series: 1, 1
- Drug metabolism - other enzymes: 1, 1
- C5-Branched dibasic acid metabolism: 1, 1
- sedoheptulose bisphosphate bypass: 1, 2
- pentose phosphate pathway (oxidative branch) I: 1, 1
- Xylene degradation: 1, 1
- superpathway of pentose and pentitol degradation: 1, 1
- Sulfur metabolism: 1, 0
- L-isoleucine degradation I: 1, 0
- glycine betaine biosynthesis IV (from glycine): 1, 0
- L-leucine degradation I: 1, 0
- enterobacterial common antigen biosynthesis: 1, 0

Biomass reaction GramPositiveBiomass auto biomass: 41.2914 ATP + 0.00793966 NAD + 0.00793966 NADP + 0.00793966 CoA + 0.00793966 FAD + 0.00793966 Pyridoxal phosphate + 0.00793966 S-Adenosyl-L-methionine + 0.261005 L-Glutamate + 0.00793966 Heme + 0.00793966 Mn2+ + 0.409331 Glycine + 0.00793966 Zn2+ + 0.267561 L-Alanine + 0.0424026 GTP + 0.323695 L-Lysine + 0.148326 L-Aspartate + 0.00793966 GSH + 0.00793966 Sulfate + 0.193398 L-Arginine + 0.0261242 CTP + 0.261005 L-Glutamine + 0.216753 L-Serine + 0.00793966 TPP + 0.00793966 Cu2+ + 0.113498 L-Methionine + 0.0282247 UTP + 0.00793966 Ca2+ + 0.0544956 L-Tryptophan + 0.176189 L-Phenylalanine + 41.257 H+ + 0.11104 L-Tyrosine + 0.056954 L-Cysteine + 0.00793966 Tetrahydrofolate + 0.00793966 Cl- + 0.34746 L-Leucine + 0.0147031 dATP + 0.00793966 Putrescine + 0.0819482 L-Histidine + 0.161028 L-Proline + 0.148326 L-Asparagine + 0.00793966 Co2+ + 0.307716 L-Valine + 0.186842 L-Threonine + 0.00793966 Calomide + 0.00793966 10-Formyltetrahydrofolate + 0.00793966 K+ + 0.00793966 Riboflavin + 0.0121715 dGTP + 0.00793966 Mg + 0.00793966 Spermidine + 0.270429 L-Isoleucine + 0.00793966 5-Methyltetrahydrofolate + 0.0121715 dCTP + 0.0147031 TTP + 0.00793966 Siroheme + 0.00180606 Bactoprenyl diphosphate + 0.00793966 Fe2+ + 0.00793966 fe3 + 0.00180606 tcam + 0.00793966 ACP + 0.00793966 2-Demethylmenaquinone 8 + 0.00793966 Menaquinone 8 + 0.00858713 phosphatidylethanolamine dioctadecanoyl + 0.00858713 Phosphatidylglycerol dioctadecanoyl + 0.00793966 Ubiquinone-8 + 0.00180606 Peptidoglycan polymer (n subunits) + 0.00180606 glycerol teichoic acid (n=45), linked, unsubstituted + 0.00180606 glycerol teichoic acid (n=45), linked, D-ala substituted + 0.00180606 glycerol teichoic acid (n=45), linked, glucose substituted + 0.00858713 Diisoheptadecanoylphosphatidylethanolamine + 0.00858713 Dianteisoheptadecanoylphosphatidylethanolamine + 0.00858713 Diisoheptadecanoylphosphatidylglycerol + 0.00858713 Dianteisoheptadecanoylphosphatidylglycerol + 0.00180606 Stearoyllipoteichoic acid (n=24), linked, unsubstituted + 0.00180606 Isoheptadecanoyllipoteichoic acid (n=24), linked, unsubstituted + 0.00180606 Anteisoheptadecanoyllipoteichoic acid (n=24), linked, unsubstituted + 0.00180606 Stearoyllipoteichoic acid (n=24), linked, glucose substituted + 0.00180606 Isoheptadecanoyllipoteichoic acid (n=24), linked, glucose substituted + 0.00180606 Anteisoheptadecanoyllipoteichoic acid (n=24), linked, glucose substituted + 0.00180606 Stearoyllipoteichoic acid (n=24), linked, N-acetyl-D-glucosamine + 0.00180606 Isoheptadecanoyllipoteichoic acid (n=24), linked, N-acetyl-D-glucosamine + 0.00180606 Anteisoheptadecanoyllipoteichoic acid (n=24), linked, N-acetyl-D-glucosamine + 0.00180606 Stearoyllipoteichoic acid (n=24), linked, D-alanine substituted + 0.00180606 Isoheptadecanoyllipoteichoic acid (n=24), linked, D-alanine substituted + 0.00180606 Anteisoheptadecanoyllipoteichoic acid (n=24), linked, D-alanine substituted + 0.00858713 Stearoylcardiolipin (B. subtilis) + 0.00858713 Isoheptadecanoylcardiolipin (B. subtilis) + 0.00858713 Anteisoheptadecanoylcardiolipin (B. subtilis) + Protein biosynthesis + DNA replication + RNA transcription => 45.354 H2O + 41.257 ADP + 41.2491 Phosphate + 0.184896 PPi + 0.00793966 Dimethylbenzimidazole + 0.00793966 Cobinamide + Biomass + 0.00793966 apo-ACP + 0.00722423 Peptidoglycan polymer (n-1 subunits)